A KEGG organism pathway
Organism: Staphylococcus sp. NRL 16/872 (Prokaryotes > Bacteria > Bacilli > Staphylococcus)
Genes are placed on KEGG's reference pathway by orthology. The organism may not use every step.
Only part of this genome's gene assignments is listed here.

## Reactions
- Acetyl-CoA <=> Acetyl phosphate. Acetyl-CoA + Orthophosphate <=> CoA + Acetyl phosphate (R00230, EC 2.3.1.8). Catalysed by phosphate acetyltransferase: pta (MT340_011045).

Name of this pathway: Taurine and hypotaurine metabolism - Staphylococcus sp. NRL 16/872
KEGG pathway staz00430
Class: Metabolism > Metabolism of other amino acids

## Modules complete in this genome
- Phosphate acetyltransferase-acetate kinase pathway, acetyl-CoA => acetate (M00579)
